One subsystem of AGORA2 Escherichia coli N1, a genome-scale metabolic model of Escherichia coli N1, version 2.01: 8 reactions and 17 genes.

- 4-Aminobutanal + Water + Nicotinamide adenine dinucleotide => 4-Aminobutanoate + 2 proton + Nicotinamide adenine dinucleotide - reduced in the cytosol. Aminobutyraldehyde Dehydrogenase (EC 1.2.1.-, 1.2.1.19, 1.2.1.3), encoded by (WP_001075706.1 or WP_000153502.1 or WP_000183980.1 or WP_000115978.1) or ECN1_RS15625 or (WP_000799951.1 or ECN1_RS05650) or ECN1_RS15740.
- 4-Aminobutanal + Water + Nicotinamide adenine dinucleotide phosphate <=> 4-Aminobutanoate + 2 proton + Nicotinamide adenine dinucleotide phosphate - reduced in the cytosol. 4-Aminobutyraldehyde:nad[c]+ oxidoreductase (EC 1.2.1.3), encoded by WP_000115978.1 or WP_000183980.1 or WP_000153502.1 or WP_001075706.1.
- L-aspartate + proton => beta-alanine + Carbon dioxide in the cytosol. Aspartate 1-Decarboxylase (EC 4.1.1.11, 4.1.1.15), encoded by 1005567.3.224.peg.
- Anserine + Water <=> 3-Methylhistidine + beta-alanine in the cytosol. beta-Alanyl-N(pai)-methyl-L-histidine hydrolase, encoded by WP_000444584.1.
- beta-Alanopine + Water + Nicotinamide adenine dinucleotide <=> beta-alanine + proton + Nicotinamide adenine dinucleotide - reduced + Pyruvate in the cytosol. N-(D-1-carboxyethyl)-beta-alanine:NAD+ oxidoreductase(beta-alanine-forming), encoded by WP_000624375.1 or ECN1_RS21780.
- Water + N-Acetyl-beta-alanine <=> Acetate + beta-alanine in the cytosol. N-Acetyl-beta-alanine amidohydrolase, encoded by ECN1_RS19140 or WP_000271153.1 or WP_001491335.1.
- beta-Alanyl-CoA <=> proton + Ammonium + acryloyl-CoA(4-) in the cytosol. beta-Alanyl-CoA cmmonia-lyase, encoded by WP_001230067.1 or ECN1_RS03105.
- beta-Aminopropion aldehyde + Water + Nicotinamide adenine dinucleotide => beta-alanine + 2 proton + Nicotinamide adenine dinucleotide - reduced in the cytosol. Beta-Aminopropion Aldehyde:NAD+ Oxidoreductase, encoded by (WP_000115978.1 or WP_000183980.1 or WP_000153502.1 or WP_001075706.1) or ECN1_RS15740.

Genes: WP_001075706.1, WP_000153502.1, WP_000183980.1, WP_000115978.1, ECN1_RS15625, WP_000799951.1, ECN1_RS05650, ECN1_RS15740, 1005567.3.224.peg, WP_001230067.1, ECN1_RS03105, WP_000444584.1, WP_000624375.1, ECN1_RS21780, ECN1_RS19140, WP_000271153.1, WP_001491335.1

Subsystem: Beta-alanine metabolism